EMBL GEMs Streptomyces gilvigriseus MUSC 26: Nucleotides and nucleic acids
Organism: Streptomyces gilvigriseus MUSC 26
5 reactions and 1 gene.
The model file names no subsystems; reactions are grouped by the subsystem or pathway that their identifiers have in BiGG, VMH, KEGG or MetaCyc, so a group may be only a fragment of its pathway.

- H2O + 3'-AMP => Adenosine + Phosphate in the cytosol. 3  nucleotidase  3  AMP (EC 3.1.3.6), encoded by WP_071657753.1.
- H2O + 3'-UMP => Phosphate + Uridine in the cytosol. 3  nucleotidase  3  UMP (EC 3.1.3.6), encoded by WP_071657753.1.
- H2O + 3'-cmp => Cytidine + Phosphate in the cytosol. 3  nucleotidase  3  cMP (EC 3.1.3.6), encoded by WP_071657753.1.
- H2O + 3'-GMP => Guanosine + Phosphate in the cytosol. 3  nucleotidase  guanosine 3  phosphate (EC 3.1.3.6), encoded by WP_071657753.1.
- ATP + Deoxycytidine => ADP + DCMP + H+ in the cytosol. Deoxycytidine kinase (EC 2.7.1.145, 2.7.1.213, 2.7.1.74), no gene assigned.